Sulfur cycle - Sulfolobus acidocaldarius N8
KEGG pathway sacn01320
Organism: Sulfolobus acidocaldarius N8 (Prokaryotes > Archaea > Thermoproteota > Sulfolobus)
The steps and any description are KEGG's general ones. This genome's genes are matched to them by orthology.
Only part of this genome's gene assignments is listed here.
Class: Pathway map

Reactions:
Sulfate => Adenylyl sulfate. ATP + Sulfate <=> Diphosphate + Adenylyl sulfate (R00529, EC 2.7.7.4). Catalysed by sulfate adenylyltransferase: sat (SacN8_10740).
3'-Phosphoadenylyl sulfate => Sulfite. Thioredoxin + 3'-Phosphoadenylyl sulfate <=> Thioredoxin disulfide + Sulfite + Adenosine 3',5'-bisphosphate (R02021, EC 1.8.4.8). Catalysed by phosphoadenosine phosphosulfate reductase: SacN8_09475, SacN8_10735.
Sulfite => Hydrogen sulfide. Hydrogen sulfide + 3 NADP+ + 3 H2O <=> Sulfite + 3 NADPH + 3 H+ (R00858, EC 1.8.1.2). Catalysed by sulfite reductase (NADPH) hemoprotein beta-component: SacN8_10725.
Links Hydrogen sulfide and Sulfur. Hydrogen sulfide + NAD+ <=> Sulfur + NADH + H+ (R10419, EC 1.8.1.18). Catalysed by CoA-dependent NAD(P)H sulfur oxidoreductase: SacN8_00710.
Links Hydrogen sulfide and Sulfur. Hydrogen sulfide + NADP+ <=> Sulfur + NADPH + H+ (R10438, EC 1.8.1.18). Catalysed by CoA-dependent NAD(P)H sulfur oxidoreductase: SacN8_00710.

Modules complete in this genome:
Sulfur reduction, sulfur => sulfide (M00986)
